439334.678 (emmamglass/ProbioticsAndWomensHealth): Primary bile acid biosynthesis
Organism: Mycobacterium avium subsp. hominissuis
5 reactions and 6 genes.
The model file names no subsystems; reactions are grouped by the subsystem or pathway that their identifiers have in BiGG, VMH, KEGG or MetaCyc, so a group may be only a fragment of its pathway.
Identifiers like pcay:FRD00_09620 are KEGG genes, often of other species, which seem to stand in for this genome's matching genes.

- H2O + 3alpha,7alpha-Dihydroxy-5beta-cholest-24-enoyl-CoA <=> 3alpha,7alpha,24-Trihydroxy-5beta-cholestanoyl-CoA in the cytosol. 3Alpha,7Alpha,24-Trihydroxy-5Beta-Cholestanoyl-Coa Hydro-Lyase [3Alpha,7Alpha-Dihydroxy-5Beta-Cholest-24-Enoyl-Coa-Forming] (EC 4.2.1.107), encoded by pcay:FRD00_09620.
- (24R,25R)-3alpha,7alpha,12alpha,24-Tetrahydroxy-5beta-cholestan-26- oyl-CoA <=> H2O + 3alpha,7alpha,12alpha-Trihydroxy-5beta-cholest-24-enoyl-CoA in the cytosol. (24R,25R)-3alpha,7alpha,12alpha,24-tetrahydroxy-5beta-cholestanoyl-CoA hydro-lyase (EC 4.2.1.107), encoded by pcay:FRD00_09620.
- NAD + (24R,25R)-3alpha,7alpha,12alpha,24-Tetrahydroxy-5beta-cholestan-26- oyl-CoA <=> 3alpha,7alpha,12alpha-Trihydroxy-5beta-24-oxocholestanoyl-CoA + NADH + H+ in the cytosol. 3alpha,7alpha,12alpha,24-tetrahydroxy-5beta-cholestanoyl-CoA:NAD+ oxidoreductase (EC 1.1.1.35), encoded by pcay:FRD00_09620.
- (25R)-3alpha,7alpha-Dihydroxy-5beta-cholestanoyl-CoA <=> (25S)-3alpha,7alpha-Dihydroxy-5beta-cholestanoyl-CoA in the cytosol. 3alpha,7alpha-dihydroxy-5beta-cholestanoyl-CoA 25-epimerase (EC 5.1.99.4), encoded by mpa:MAP_0785 or mav:MAV_1284 or acta:C1701_09860 or thu:AC731_008135 or psuu:Psuf_000870.
- (25R)-3alpha,7alpha,12alpha-Trihydroxy-5beta-cholestan-26-oyl-CoA <=> (25S)-3alpha,7alpha,12alpha-Trihydroxy-5beta-cholestan-26-oyl-CoA in the cytosol. 3alpha,7alpha,12alpha-trihydroxy-5beta-cholestan-26-oyl-CoA25-epimerase (EC 5.1.99.4), encoded by mpa:MAP_0785 or mav:MAV_1284 or acta:C1701_09860 or thu:AC731_008135 or psuu:Psuf_000870.

Genes: pcay:FRD00_09620, mpa:MAP_0785, mav:MAV_1284, acta:C1701_09860, thu:AC731_008135, psuu:Psuf_000870